AGORA2 Staphylococcus aureus subsp aureus NCTC 8325: CoA synthesis
Organism: Staphylococcus aureus subsp aureus NCTC 8325
11 reactions and 11 genes.

reaction | equation | compartment | EC | gene rule | PMID
ACPS1: acyl-carrier protein synthase | apoprotein + CoA → acyl carrier protein + H+ + adenosine 3,5-bismonophosphate(4-) | cytosol | 2.7.8.7 | acpS | -
MOHMT: 3-methyl-2-oxobutanoate hydroxymethyltransferase | 3-methyl-2-oxobutanoate + H2O + 5,10-Methylenetetrahydrofolate → 2-Dehydropantoate + 5,6,7,8-Tetrahydrofolate | cytosol | 2.1.2.11 | 93061.5.2638.peg | -
DPR: 2-dehydropantoate 2-reductase | 2-Dehydropantoate + H+ + NADPH → NADP+ + (R)-Pantoate | cytosol | 1.1.1.169 | 93061.5.2477.peg or 93061.5.2639.peg | -
PANTS: pantothenate synthase | beta-alanine + ATP + (R)-Pantoate → AMP + H+ + (R)-Pantothenate + Diphosphate | cytosol | 6.3.2.1 | 93061.5.2637.peg | -
PNTK: Pantothenate Kinase | ATP + (R)-Pantothenate → D-4-Phosphopantothenate + ADP + H+ | cytosol | 2.7.1.33 | 93061.5.2148_8.peg | -
PPNCL3: Phosphopantothenate-Cysteine Ligase | D-4-Phosphopantothenate + ATP + L-cysteine → N-((R)-4-Phosphopantothenoyl)-L-cysteine + AMP + H+ + Diphosphate | cytosol | 6.3.2.-, 6.3.2.5 | SAOUHSC_01178 | -
PPCDC: Phosphopantothenoylcysteine Decarboxylase | N-((R)-4-Phosphopantothenoyl)-L-cysteine + H+ → CO2 + Pantetheine 4-phosphate | cytosol | 4.1.1.36 | 93061.5.1081.peg or 93061.5.1774.peg | -
PTPAT: Phosphopantetheine Adenylyltransferase (Ec 2.7.7.3) | ATP + H+ + Pantetheine 4-phosphate → Dephospho-CoA + Diphosphate | cytosol | - | 93061.5.986_15.peg | -
DPCOAK: Dephospho Coenzyme A Kinase | ATP + Dephospho-CoA → ADP + CoA + H+ | cytosol | 2.7.1.24 | 93061.5.1635_12.peg | -
r0578: ATP:Pantothenate 4-Phosphotransferase | ATP + pantetheine ⇌ ADP + H+ + Pantetheine 4-phosphate | cytosol | 2.7.1.33 | 93061.5.2148_8.peg | -
r0671: (R)-4-Phosphopantothenate:L-Cysteine Ligase Ec:6.3.2.5 | D-4-Phosphopantothenate + CTP + L-cysteine → N-((R)-4-Phosphopantothenoyl)-L-cysteine + CMP + H+ + Diphosphate | cytosol | 6.3.2.5 | 93061.5.1081.peg | -